One subsystem of Generated by homology with MetaCyc database (JunGeng/Microbiota-D3), a genome-scale metabolic model of Collinsella aerofaciens ATCC 25986: 3 reactions and 4 genes.

1. dGMP kinase;deoxyguanylate kinase, EC 2.7.4.13, 2.7.4.12
   ATP + dGMP ⇌ ADP + dGDP  (system)
   Genes: WP_006235942.1 or gmk
   Rhea 12698; KEGG R02090

2. dGDP kinase, EC 2.7.4.6
   ATP + dGDP → ADP + dGTP  (system)
   Genes: ndk or GXM19_RS05080
   Rhea 27691; KEGG R01857

3. dADP kinase, EC 2.7.4.6
   ATP + dADP → ADP + dATP  (system)
   Genes: ndk
   Rhea 27675; KEGG R01137

Genes: WP_006235942.1, gmk, ndk, GXM19_RS05080

Subsystem: purine deoxyribonucleosides salvage